Cardiolipin Biosynthesis CL(18:1(11Z)/18:1(11Z)/18:1(9Z)/18:2(9Z,12Z)) (SMP0028551, PW029428)

Organism: Homo sapiens
Category: Metabolite Pathway / Metabolic

Reactions:
1. NADH + Dihydroxyacetone phosphate + Hydrogen Ion => NAD + Glycerol 3-phosphate; catalyst: Glycerol-3-phosphate dehydrogenase [NAD(+)], cytoplasmic (GPD1)
2. Glycerol 3-phosphate + cis-Vaccenoyl-CoA => Coenzyme A + LPA(18:1(11Z)/0:0); catalyst: Glycerol-3-phosphate acyltransferase 1, mitochondrial (GPAM)
3. LPA(18:1(11Z)/0:0) + cis-Vaccenoyl-CoA => Coenzyme A + PA(18:1(11Z)/18:1(11Z)); catalyst: 1-acyl-sn-glycerol-3-phosphate acyltransferase epsilon (AGPAT5)
4. Cytidine triphosphate + PA(18:1(11Z)/18:1(11Z)) => Pyrophosphate + CDP-DG(18:1(11Z)/18:1(11Z)); catalyst: Phosphatidate cytidylyltransferase 2 (CDS2); EC 2.7.7.41
5. CDP-DG(18:1(11Z)/18:1(11Z)) + Glycerol 3-phosphate => Cytidine monophosphate + PGP(18:1(11Z)/18:1(11Z)); catalyst: CDP-diacylglycerol--glycerol-3-phosphate 3-phosphatidyltransferase, mitochondrial (PGS1); EC 2.7.8.5
6. Water + PGP(18:1(11Z)/18:1(11Z)) => Phosphate + PG(18:1(11Z)/18:1(11Z)); catalyst: Phosphatidylglycerophosphatase and protein-tyrosine phosphatase 1 (PTPMT1)
7. CDP-DG(18:1(9Z)/18:2(9Z,12Z)) + PG(18:1(11Z)/18:1(11Z)) => Cytidine monophosphate + CL(18:1(11Z)/18:1(11Z)/18:1(9Z)/18:2(9Z,12Z)); catalyst: Cardiolipin synthase (CRLS1)

Linked pathways:
Glycolysis via Dihydroxyacetone phosphate

Proteins:
Phosphatidate cytidylyltransferase 2 (CDS2, O95674); Cardiolipin synthase (CRLS1, Q9UJA2); CDP-diacylglycerol--glycerol-3-phosphate 3-phosphatidyltransferase, mitochondrial (PGS1, Q32NB8); Glycerol-3-phosphate acyltransferase 1, mitochondrial (GPAM, Q9HCL2); Glycerol-3-phosphate dehydrogenase [NAD(+)], cytoplasmic (GPD1, P21695); Phosphatidylglycerophosphatase and protein-tyrosine phosphatase 1 (PTPMT1, Q8WUK0); 1-acyl-sn-glycerol-3-phosphate acyltransferase epsilon (AGPAT5, Q9NUQ2)

Metabolites:
CDP-DG(18:1(11Z)/18:1(11Z)); CDP-DG(18:1(9Z)/18:2(9Z,12Z)); CL(18:1(11Z)/18:1(11Z)/18:1(9Z)/18:2(9Z,12Z)); Coenzyme A; Cytidine monophosphate; Cytidine triphosphate; Dihydroxyacetone phosphate; Glycerol 3-phosphate; Hydrogen Ion; LPA(18:1(11Z)/0:0); NAD; NADH; PA(18:1(11Z)/18:1(11Z)); PG(18:1(11Z)/18:1(11Z)); PGP(18:1(11Z)/18:1(11Z)); Phosphate; Pyrophosphate; Water; cis-Vaccenoyl-CoA

Description:
Cardiolipin (CL) is an important component of the inner mitochondrial membrane where it constitutes about 20% of the total lipid composition. It is essential for the optimal function of numerous enzymes that are involved in mitochondrial energy metabolism. (Wikipedia) Cardiolipin biosynthesis occurs mainly in the mitochondria, but there also exists an alternative synthesis route for CDP-diacylglycerol that takes place in the endoplasmic reticulum. This second route may supplement this pathway. All membrane-localized enzymes are coloured dark green in the image. First, dihydroxyacetone phosphate (or glycerone phosphate) from glycolysis is used by the cytosolic enzyme glycerol-3-phosphate dehydrogenase [NAD(+)] to synthesize sn-glycerol 3-phosphate. Second, the mitochondrial outer membrane enzyme glycerol-3-phosphate acyltransferase esterifies an acyl-group to the sn-1 position of sn-glycerol 3-phosphate to form 1-acyl-sn-glycerol 3-phosphate (lysophosphatidic acid or LPA). Third, the enzyme 1-acyl-sn-glycerol-3-phosphate acyltransferase converts LPA into phosphatidic acid (PA or 1,2-diacyl-sn-glycerol 3-phosphate) by esterifying an acyl-group to the sn-2 position of the glycerol backbone. PA is then transferred to the inner mitochondrial membrane to continue cardiolipin synthesis. Fourth, magnesium-dependent phosphatidate cytidylyltransferase catalyzes the conversion of PA into CDP-diacylglycerol. Fifth, CDP-diacylglycerol--glycerol-3-phosphate 3-phosphatidyltransferase synthesizes phosphatidylglycerophosphate (PGP). Sixth, phosphatidylglycerophosphatase and protein-tyrosine phosphatase dephosphorylates PGP to form phosphatidylglycerol (PG). Last, cardiolipin synthase catalyzes the synthesis of cardiolipin by transferring a phosphatidyl group from a second CDP-diacylglycerol to PG. It requires a divalent metal cation cofactor.

References:
PMID 16678169, PMID 21173190, PMID 22409430, PMID 18238778, PMID 16460752, PMID 24549054, PMID 7772607, PMID 14702039, PMID 17974005